Cardiolipin Biosynthesis CL(16:1(9Z)/16:1(11Z)/18:1(9Z)/20:1(13Z)) (SMP0011972, PW012830)

Organism: Saccharomyces cerevisiae
Category: Metabolite Pathway / Metabolic

Summary
The biosynthesis of cardiolipin (CL) begins in the endoplasmic reticulum. Glycerone phosphate interacts with an NADPH resulting in the release of NADP and glycerol 3-phosphate. Glycerol 3-phosphate reacts with glycerol-3-phosphate O-acyltransferase resulting in the release of 1-acyl-sn-glycerol 3-phosphate (lysophosphatidic acid or LysoPA). The resulting compound reacts with an acyl-CoA via lysophosphatidate acyltransferase, resulting in the release of a phosphatidic acid (PA or 1,2-diacyl-sn-glycerol 3-phosphate). Phosphatidic acid is transported to the mitochondrial outer membrane. Once in, it gets transported into the mitochondrial inner membrane. The phosphatidic acid reacts with cytidine triphosphate through a phosphatidate cytidyltransferase resulting in the release of a CDP-diacylglycerol (CDP-DG). The resulting compound reacts with a glycerol 3-phosphate through a CDP-diacylglycerol-glycerol-3-phosphate 3-phosphatidyltransferase resulting in the release of cytidine monophosphate and phosphatidylglycerophosphate (PGP). PGP reacts with phosphatidylglycerophosphatase GEP4 resulting in the release of phosphatidylglycerol (PG). PG reacts with a CDP-DG through a cardiolipin synthase resulting in the release of CL and cytidine monophosphate. Cardiolipin remodelling begins with the removal of an acyl chain to form 1-monolysocardiolipin (1-MLCL) via the lipase Cld1p. This is followed by the enzyme Taz1p transferring an acyl chain from a phospholipid (e.g. phosphatidylcholine) to reform cardiolipin.

Proteins
Glycerol-3-phosphate O-acyltransferase 2 (GPT2, P36148); Glycerol-3-phosphate O-acyltransferase 1 (SCT1, P32784); acyl-CoA:lyso-phospholipid acyltransferase (ALE1, Q08548); Probable 1-acyl-sn-glycerol-3-phosphate acyltransferase (SLC1, P33333); Lipase 4 (TGL4, P36165); Lysophosphatidic acid:oleoyl-CoA acyltransferase 1 (LOA1, Q06508); Lipase 5 (TGL5, Q12043); CDP-diacylglycerol--glycerol-3-phosphate 3-phosphatidyltransferase (PGS1, P25578); Phosphatidate cytidylyltransferase, mitochondrial (TAM41, P53230); Phosphatidylglycerophosphatase GEP4, mitochondrial (GEP4, P38812); Protein UPS1, mitochondrial (UPS1, Q05776); Mitochondrial distribution and morphology protein 34 (MDM34, P53083); Phosphatidate cytidylyltransferase (CDS1, P38221); Mitochondrial distribution and morphology protein 35 (MDM35, O60200); Maintenance of mitochondrial morphology protein 1 (MMM1, P41800); Mitochondrial distribution and morphology protein 10 (MDM10, P18409); Mitochondrial distribution and morphology protein 12 (MDM12, Q92328); Cardiolipin synthase (CMP-forming) (CRD1, Q07560); lipase Cldp1 (CENPK1137D_3078, N1P9W4); transacylase Taz1p (CENPK1137D_1833, N1NWI7)

Metabolites
(2E)-Hexadecenoyl-CoA; 1-MLCL(0:0/16:0/16:0/16:0); 1-palmitoylglycerol 3-phosphate; 2-MLCL(16:0/16:0/16:0/0:0); CDP-DG(16:1(9Z)/16:1(11Z)); CDP-DG(18:1(9Z)/20:1(13Z)); CL(16:1(9Z)/16:1(11Z)/18:1(9Z)/20:1(13Z)); Coenzyme A; Cytidine monophosphate; Cytidine triphosphate; Glycerol 3-phosphate; Glycerone phosphate; Hydrogen Ion; NADP; NADPH; PA(16:1(9Z)/16:1(11Z)); PG(16:1(9Z)/16:1(11Z)); PGP(16:1(9Z)/16:1(11Z)); Palmityl-CoA; Phosphate; Pyrophosphate; Water

Reactions and transport
1. Hydrogen Ion + Glycerone phosphate + NADPH => NADP + Glycerol 3-phosphate
2. (2E)-Hexadecenoyl-CoA + Glycerol 3-phosphate => Coenzyme A + 1-palmitoylglycerol 3-phosphate; catalysed by Glycerol-3-phosphate O-acyltransferase (GPT2, SCT1)
3. Palmityl-CoA + 1-palmitoylglycerol 3-phosphate => Coenzyme A + PA(16:1(9Z)/16:1(11Z)); catalysed by oleoyl-CoA: lysophosphatidate acyltransferase (LOA1, ALE1, TGL4, SLC1, TGL5)
4. Transport: PA(16:1(9Z)/16:1(11Z)) [Endoplasmic Reticulum] => PA(16:1(9Z)/16:1(11Z)) [Mitochondrial Outer Membrane]; transporter: ERMES COMPLEX (MMM1, MDM12, MDM10, MDM34)
5. Transport: PA(16:1(9Z)/16:1(11Z)) [Mitochondrial Outer Membrane] => PA(16:1(9Z)/16:1(11Z)) [Inner Membrane]; transporter: Ups1/Mdm35p heterodimer (UPS1, MDM35)
6. Cytidine triphosphate + Hydrogen Ion + PA(16:1(9Z)/16:1(11Z)) => CDP-DG(16:1(9Z)/16:1(11Z)) + Pyrophosphate; catalysed by Phosphatidate cytidylyltransferase (CDS1, TAM41); EC 2.7.7.41
7. CDP-DG(16:1(9Z)/16:1(11Z)) + Glycerol 3-phosphate => Cytidine monophosphate + Hydrogen Ion + PGP(16:1(9Z)/16:1(11Z)); catalysed by CDP-diacylglycerol--glycerol-3-phosphate 3-phosphatidyltransferase (PGS1); EC 2.7.8.5
8. Water + PGP(16:1(9Z)/16:1(11Z)) => Phosphate + PG(16:1(9Z)/16:1(11Z)); catalysed by Phosphatidylglycerophosphatase GEP4, mitochondrial (GEP4); EC 3.1.3.27
9. CDP-DG(18:1(9Z)/20:1(13Z)) + PG(16:1(9Z)/16:1(11Z)) => Cytidine monophosphate + Hydrogen Ion + CL(16:1(9Z)/16:1(11Z)/18:1(9Z)/20:1(13Z)); catalysed by Cardiolipin synthase (CMP-forming) (CRD1); EC 2.7.8.41
10. CL(16:1(9Z)/16:1(11Z)/18:1(9Z)/20:1(13Z)) => CL(16:1(9Z)/16:1(11Z)/18:1(9Z)/20:1(13Z)) (the change is not specified)
11. CL(16:1(9Z)/16:1(11Z)/18:1(9Z)/20:1(13Z)) => 1-MLCL(0:0/16:0/16:0/16:0); catalysed by lipase Cldp1 (CENPK1137D_3078)
12. 1-MLCL(0:0/16:0/16:0/16:0) => 2-MLCL(16:0/16:0/16:0/0:0)
13. 2-MLCL(16:0/16:0/16:0/0:0) => 2-MLCL(16:0/16:0/16:0/0:0) (the change is not specified)
14. 2-MLCL(16:0/16:0/16:0/0:0) => CL(16:1(9Z)/16:1(11Z)/18:1(9Z)/20:1(13Z)); catalysed by transacylase Taz1p (CENPK1137D_1833)

References
PMID 24184646, PMID 8196651, PMID 7961476, PMID 15210723, PMID 7476212, PMID 8789261, PMID 9169874, PMID 11544256, PMID 8196765, PMID 24374639, PMID 7608137, PMID 1332308, PMID 8972579